One subsystem of AGORA2 Enterococcus faecalis 599, a genome-scale metabolic model of Enterococcus faecalis 599, version 2.01: 13 reactions and 16 genes.

1. 3-deoxy-D-arabino-heptulosonate 7-phosphate synthetase, EC 4.1.2.15
   D-Erythrose 4-phosphate + H2O + Phosphoenolpyruvate -> 2-Dehydro-3-deoxy-D-arabino-heptonate 7-phosphate + phosphate  (cytosol)
   Genes: unknown genes and HMPREF1327_RS14535

2. 3-dehydroquinate synthase, EC 4.2.3.4
   2-Dehydro-3-deoxy-D-arabino-heptonate 7-phosphate -> 3-Dehydroquinate + phosphate  (cytosol)
   Genes: HMPREF1327_RS14530 or WP_002378285.1

3. 3-dehydroquinate dehydratase, irreversible, EC 4.2.1.10
   3-Dehydroquinate -> 3-Dehydroshikimate + H2O  (cytosol)
   Genes: HMPREF1327_RS13740

4. shikimate dehydrogenase, EC 1.1.1.25
   3-Dehydroshikimate + H+ + NADPH <-> NADP+ + Shikimate  (cytosol)
   Genes: HMPREF1327_RS14540 or WP_002378286.1

5. shikimate kinase, EC 2.7.1.71
   ATP + Shikimate -> ADP + H+ + Shikimate 5-phosphate  (cytosol)
   Genes: 1134784.3.2099_1.peg

6. 3-phosphoshikimate 1-carboxyvinyltransferase, EC 2.5.1.19
   Phosphoenolpyruvate + Shikimate 5-phosphate <-> 5-O-(1-Carboxyvinyl)-3-phosphoshikimate + phosphate  (cytosol)
   Genes: 1134784.3.2100.peg

7. chorismate synthase, EC 4.2.3.5
   5-O-(1-Carboxyvinyl)-3-phosphoshikimate -> chorismate + phosphate  (cytosol)
   Genes: 1134784.3.2102.peg

8. chorismate mutase, EC 5.4.99.5
   chorismate -> Prephenate  (cytosol)
   Genes: 1134784.3.2098_10_13.peg or 1134784.3.715_10.peg or 1134784.3.930_10.peg

9. L-arogenate:2-oxoglutarate aminotransferase, EC 2.6.1.57
   L-Arogenate + Oxaloacetate <-> L-aspartate + Prephenate  (cytosol)
   Genes: 1134784.3.1969_18.peg or 1134784.3.2740_21.peg or 1134784.3.93_21.peg

10. prephenate dehydratase, EC 4.2.1.51
   H+ + Prephenate -> CO2 + H2O + keto-phenylpyruvate  (cytosol)
   Genes: 1134784.3.2098_10_13.peg

11. Phenylalanine Transaminase, EC 2.6.1.1, 2.6.1.42, 2.6.1.5, 2.6.1.57, 2.6.1.58, 2.6.1.9
   2-Oxoglutarate + L-phenylalanine <-> L-glutamate + keto-phenylpyruvate  (cytosol)
   Genes: 1134784.3.1969_18.peg or 1134784.3.2740_21.peg or 1134784.3.93_21.peg

12. Phenylpyruvate decarboxylase
   H+ + keto-phenylpyruvate -> CO2 + phenylacetaldehyde  (cytosol)
   Genes: WP_002355939.1

13. phenylacrylic acid decarboxylase
   trans-4-coumarate + H+ <-> 4-Vinylphenol + CO2  (cytosol)
   Genes: WP_002355939.1

Genes: 1134784.3.2098_10_13.peg, 1134784.3.715_10.peg, 1134784.3.930_10.peg, 1134784.3.2102.peg, HMPREF1327_RS14535, HMPREF1327_RS14530, WP_002378285.1, HMPREF1327_RS13740, 1134784.3.1969_18.peg, 1134784.3.2740_21.peg, 1134784.3.93_21.peg, WP_002355939.1, 1134784.3.2100.peg, HMPREF1327_RS14540, WP_002378286.1, 1134784.3.2099_1.peg

Subsystem: Phenylalanine metabolism